One subsystem of blankName (saracardoso/Metabolic_Models), a genome-scale metabolic model of Homo sapiens: 11 reactions and 8 genes.

- NAD+ + pregnenolone → H+ + NADH + pregn-5-ene-3,20-dione in the cytosol. MAR01979 (EC 1.1.1.145), encoded by HSD3B1 or HSD3B2. PMID 2243100, 2770297, 1944309, 12832414. Closed in the default model.
- pregn-5-ene-3,20-dione → progesterone in the cytosol. MAR01980 (EC 5.3.3.1), encoded by HSD3B1 or HSD3B2. PMID 2243100, 2770297, 1944309, 12832414. Closed in the default model.
- H+ + NADPH + O2 + progesterone → 17alpha-hydroxyprogesterone + H2O + NADP+ in the cytosol. MAR01981 (EC 1.14.99.9), encoded by CYP17A1. PMID 10406467.
- 17alpha-hydroxyprogesterone + NADPH + O2 → 4-androstene-3,17-dione + acetate + H2O + NADP+ in the cytosol. MAR01985 (EC 1.14.99.-), encoded by CYP17A1 or BCO2. PMID 7578007, 10049998, 10049998, 7578007.
- 17alpha-hydroxyprogesterone + H+ + NADPH + O2 → 11-deoxycortisol + H2O + NADP+ in the cytosol. MAR01988 (EC 1.14.99.10), encoded by CYP21A2. PMID 3487786, 3038528. Closed in the default model.
- 17alpha-hydroxyprogesterone + NADPH + O2 ⇌ 4-androstene-3,17-dione + acetate + H2O + NADP+ in the endoplasmic reticulum. MAR01987 (EC 1.14.99.-), encoded by CYP17A1 or BCO2. PMID 7578007, 10049998, 10049998, 7578007.
- 11-deoxycortisol + H+ + NADPH + O2 → cortisol + H2O + NADP+ in the mitochondria. MAR01995 (EC 1.14.15.4), encoded by CYP11B1 or CYP11B2. PMID 2592361, 1741400, 9536209. Closed in the default model.
- cortisol + H+ + 2 NADPH + O2 → 11beta-hydroxyandrost-4-ene-3,17-dione + acetate + 2 H2O + 2 NADP+ in the mitochondria. MAR02000 (EC 1.14.15.4, 1.14.99.-), encoded by CYP17A1 or CYP11B1 or CYP11B2 or BCO2. PMID 10049998.
- cortisol + NADP+ → cortisone + H+ + NADPH in the cytosol. MAR01996 (EC 1.1.1.146), encoded by HSD11B1. PMID 1885595.
- cortisol + H+ + 2 NADPH + O2 → 11beta-hydroxyandrost-4-ene-3,17-dione + acetate + 2 H2O + 2 NADP+ in the cytosol. MAR01999 (EC 1.14.15.4, 1.14.99.9), encoded by CYP17A1 or CYP11B1 or CYP11B2 or BCO2. PMID 10049998.
- cortisol + H+ + 2 NADPH + O2 → 11beta-hydroxyandrost-4-ene-3,17-dione + acetate + 2 H2O + 2 NADP+ in the endoplasmic reticulum. MAR02001 (EC 1.14.15.4, 1.14.99.-), encoded by CYP17A1 or CYP11B1 or CYP11B2 or BCO2. PMID 10049998.

Genes: HSD3B1, HSD3B2, CYP17A1, BCO2, CYP21A2, CYP11B1, CYP11B2, HSD11B1

Subsystem: Glucocorticoid biosynthesis